Glycerolipid metabolism in Chlamydia psittaci 84/55
Subsystem of Path2Models BMID000000142778, a genome-scale metabolic model of Chlamydia psittaci 84/55. It holds 2 reactions and 4 genes.
The model assigns no subsystems; reactions are grouped by the KEGG pathway of their KEGG reaction, so a group may be only a fragment of its pathway. Arrows are two-way because the pipeline did not curate directions.

- a 1,2-diacylglycerol-3-phosphate + CoA <=> 1-acyl-sn-glycerol 3-phosphate + acyl-CoA in the intracellular. acyl-CoA:1-acyl-sn-glycerol-3-phosphate 2-O-acyltransferase (EC 2.3.1.51), encoded by B595_0200 or B595_0963.
- CoA + 1-acyl-sn-glycerol 3-phosphate <=> acyl-CoA + sn-glycerol 3-phosphate(2-) in the intracellular. acyl-CoA:sn-glycerol-3-phosphate 1-O-acyltransferase (EC 2.3.1.15), encoded by B595_0923 or B595_0928.

Genes: B595_0200, B595_0963, B595_0923, B595_0928